Polyprenyl Metabolism in an organism or community that the file does not name
Subsystem of universal_model_io (krotlkpt/D_glgC_FBA), a genome-scale metabolic model of an organism or community that the file does not name. It holds 9 reactions.
The model file names no subsystems; reactions are grouped by the subsystem or pathway that their identifiers have in BiGG, VMH, KEGG or MetaCyc, so a group may be only a fragment of its pathway.

1. 2C-methyl-D-erythritol 2,4 cyclodiphosphate dehydratase
   2-C-methyl-D-erythritol 2,4-cyclodiphosphate + H+ -> 1-hydroxy-2-methyl-2-(E)-butenyl 4-diphosphate + H2O  (cytosol)

2. HMEDS
   2-C-methyl-D-erythritol 2,4-cyclodiphosphate + 2 Reduced ferredoxin -> 2 Oxidized ferredoxin + H2O + Hmbpp c  (cytosol)

3. HMEDR
   2 H+ + Hmbpp c + NADH -> H2O + Isopentenyl diphosphate + NAD+  (cytosol)

4. Undecaprenyl-diphosphate synthase
   All trans Decaprenyl diphosphate + Isopentenyl diphosphate -> Diphosphate + Undecaprenyl diphosphate  (cytosol)

5. Decaprenyl synthase, EC 2.5.1.91
   Farnesyl diphosphate + 7 Isopentenyl diphosphate -> All trans Decaprenyl diphosphate + 7 Diphosphate  (cytosol)

6. DCPDPS
   Farnesyl diphosphate + 7 Isopentenyl diphosphate -> (E,E,E,E,E,E,E,Z,Z) Decaprenyl diphosphate + 7 Diphosphate  (cytosol)

7. UDPDPS2
   (E,E,E,E,E,E,E,Z,Z) Decaprenyl diphosphate + Isopentenyl diphosphate -> Diphosphate + Undecaprenyl diphosphate  (cytosol)

8. Decaprenyl-diphosphatase
   (E,E,E,E,E,E,E,Z,Z) Decaprenyl diphosphate + H2O -> (E,E,E,E,E,E,E,Z,Z) decaprenyl phosphate + H+ + Phosphate  (cytosol)

9. IPDPUDCT
   Geranylgeranyl diphosphate C20H33O7P2 + 7 Isopentenyl diphosphate -> 7 Diphosphate + Undecaprenyl diphosphate  (cytosol)